Model Exported from COBRA Toolbox (emilpaulitz/PCM): Water-water cycle (part 29 of 43)
Organism: an organism or community that the file does not name
1219 reactions and 68 genes.

- 2 H2O, water [chloroplast] + 4 H+, proton [chloroplast] + 4 Photon [chloroplast] + 2 Plastoquinone-9 [chloroplast] + 0.00586738 prot_G00210 [chloroplast] + 0.00847227 prot_G00221 [chloroplast] + 0.0043989 prot_G00256 [chloroplast] + 0.00851752 prot_G00338 [chloroplast] + 0.00354605 prot_G00504 [chloroplast] + 0.00411388 prot_G00621 [chloroplast] + 0.00334461 prot_G00713 [chloroplast] + 0.0106049 prot_G00799 [chloroplast] + 0.00721216 prot_G01132 [chloroplast] + 0.0170967 prot_G01548 [chloroplast] + 0.0118793 prot_G01577 [chloroplast] + 0.0033811 prot_G01624 [chloroplast] + 0.00330264 prot_G01630 [chloroplast] + 0.0254697 prot_G01643 [chloroplast] + 0.0112498 prot_G01666 [chloroplast] + 0.00150243 prot_P56781 [chloroplast] + 0.0025454 prot_P56782 [chloroplast] + 0.00239724 prot_P56790 [chloroplast] + 0.00163125 prot_P60129 [chloroplast] + 0.00139477 prot_P61839 [chloroplast] + 0.00161446 prot_P62095 [chloroplast] + 0.00152104 prot_P62100 [chloroplast] + 0.00138054 prot_P62109 [chloroplast] + 0.00172321 prot_P62113 [chloroplast] => O2, oxygen [chloroplast] + 4 H+, proton [thylakoidLumen] + 2 Plastoquinol-9 [chloroplast]. photosystem II (EC 1.10.3.9), encoded by ATIshikawa_CG10010 and ATIshikawa_CG10200 and ATIshikawa_CG10640 and ATIshikawa_CG11170 and ATIshikawa_CG11190 and ATIshikawa_CG11460 and ATIshikawa_1G15610 and ATIshikawa_1G42930 and ATIshikawa_1G60460 and ATIshikawa_1G71010 and ATIshikawa_2G14360 and ATIshikawa_2G29790 and ATIshikawa_3G30240 and ATIshikawa_3G46160 and ATIshikawa_4G28850 and AtCg00070 and AtCg00080 and AtCg00220 and AtCg00300 and AtCg00550 and AtCg00560 and AtCg00570 and AtCg00690 and AtCg00700. KEGG R09503; MetaNetX MNXR112923.
- 2 H2O, water [chloroplast] + 4 H+, proton [chloroplast] + 4 Photon [chloroplast] + 2 Plastoquinone-9 [chloroplast] + 0.00586738 prot_G00210 [chloroplast] + 0.00847227 prot_G00221 [chloroplast] + 0.0043989 prot_G00256 [chloroplast] + 0.00851752 prot_G00338 [chloroplast] + 0.00354605 prot_G00504 [chloroplast] + 0.00411388 prot_G00621 [chloroplast] + 0.00334461 prot_G00713 [chloroplast] + 0.0106049 prot_G00799 [chloroplast] + 0.00721216 prot_G01132 [chloroplast] + 0.0033811 prot_G01571 [chloroplast] + 0.0118793 prot_G01577 [chloroplast] + 0.00330264 prot_G01630 [chloroplast] + 0.0254697 prot_G01643 [chloroplast] + 0.0112498 prot_G01666 [chloroplast] + 0.0170967 prot_G01700 [chloroplast] + 0.00150243 prot_P56781 [chloroplast] + 0.0025454 prot_P56782 [chloroplast] + 0.00239724 prot_P56790 [chloroplast] + 0.00163125 prot_P60129 [chloroplast] + 0.00139477 prot_P61839 [chloroplast] + 0.00161446 prot_P62095 [chloroplast] + 0.00152104 prot_P62100 [chloroplast] + 0.00138054 prot_P62109 [chloroplast] + 0.00172321 prot_P62113 [chloroplast] => O2, oxygen [chloroplast] + 4 H+, proton [thylakoidLumen] + 2 Plastoquinol-9 [chloroplast]. photosystem II (EC 1.10.3.9), encoded by ATIshikawa_CG10010 and ATIshikawa_CG10200 and ATIshikawa_CG10640 and ATIshikawa_CG11170 and ATIshikawa_CG11180 and ATIshikawa_CG11470 and ATIshikawa_1G15610 and ATIshikawa_1G42930 and ATIshikawa_1G60460 and ATIshikawa_1G71010 and ATIshikawa_2G14360 and ATIshikawa_2G29790 and ATIshikawa_3G30240 and ATIshikawa_3G46160 and ATIshikawa_4G28850 and AtCg00070 and AtCg00080 and AtCg00220 and AtCg00300 and AtCg00550 and AtCg00560 and AtCg00570 and AtCg00690 and AtCg00700. KEGG R09503; MetaNetX MNXR112923.
- 2 H2O, water [chloroplast] + 4 H+, proton [chloroplast] + 4 Photon [chloroplast] + 2 Plastoquinone-9 [chloroplast] + 0.00586738 prot_G00210 [chloroplast] + 0.00847227 prot_G00221 [chloroplast] + 0.0043989 prot_G00256 [chloroplast] + 0.00851752 prot_G00338 [chloroplast] + 0.00354605 prot_G00504 [chloroplast] + 0.00411388 prot_G00621 [chloroplast] + 0.00334461 prot_G00713 [chloroplast] + 0.0106049 prot_G00799 [chloroplast] + 0.00721216 prot_G01132 [chloroplast] + 0.0118793 prot_G01573 [chloroplast] + 0.0033811 prot_G01624 [chloroplast] + 0.00330264 prot_G01630 [chloroplast] + 0.0170967 prot_G01661 [chloroplast] + 0.0112498 prot_G01666 [chloroplast] + 0.0254697 prot_G01707 [chloroplast] + 0.00150243 prot_P56781 [chloroplast] + 0.0025454 prot_P56782 [chloroplast] + 0.00239724 prot_P56790 [chloroplast] + 0.00163125 prot_P60129 [chloroplast] + 0.00139477 prot_P61839 [chloroplast] + 0.00161446 prot_P62095 [chloroplast] + 0.00152104 prot_P62100 [chloroplast] + 0.00138054 prot_P62109 [chloroplast] + 0.00172321 prot_P62113 [chloroplast] => O2, oxygen [chloroplast] + 4 H+, proton [thylakoidLumen] + 2 Plastoquinol-9 [chloroplast]. photosystem II (EC 1.10.3.9), encoded by ATIshikawa_CG10200 and ATIshikawa_CG10250 and ATIshikawa_CG10510 and ATIshikawa_CG11170 and ATIshikawa_CG11190 and ATIshikawa_CG11340 and ATIshikawa_1G15610 and ATIshikawa_1G42930 and ATIshikawa_1G60460 and ATIshikawa_1G71010 and ATIshikawa_2G14360 and ATIshikawa_2G29790 and ATIshikawa_3G30240 and ATIshikawa_3G46160 and ATIshikawa_4G28850 and AtCg00070 and AtCg00080 and AtCg00220 and AtCg00300 and AtCg00550 and AtCg00560 and AtCg00570 and AtCg00690 and AtCg00700. KEGG R09503; MetaNetX MNXR112923.
- 2 H2O, water [chloroplast] + 4 H+, proton [chloroplast] + 4 Photon [chloroplast] + 2 Plastoquinone-9 [chloroplast] + 0.00586738 prot_G00210 [chloroplast] + 0.00847227 prot_G00221 [chloroplast] + 0.0043989 prot_G00256 [chloroplast] + 0.00851752 prot_G00338 [chloroplast] + 0.00354605 prot_G00504 [chloroplast] + 0.00411388 prot_G00621 [chloroplast] + 0.00334461 prot_G00713 [chloroplast] + 0.0106049 prot_G00799 [chloroplast] + 0.00721216 prot_G01132 [chloroplast] + 0.0118793 prot_G01573 [chloroplast] + 0.00330264 prot_G01630 [chloroplast] + 0.0112498 prot_G01666 [chloroplast] + 0.0170967 prot_G01700 [chloroplast] + 0.0033811 prot_G01706 [chloroplast] + 0.0254697 prot_G01707 [chloroplast] + 0.00150243 prot_P56781 [chloroplast] + 0.0025454 prot_P56782 [chloroplast] + 0.00239724 prot_P56790 [chloroplast] + 0.00163125 prot_P60129 [chloroplast] + 0.00139477 prot_P61839 [chloroplast] + 0.00161446 prot_P62095 [chloroplast] + 0.00152104 prot_P62100 [chloroplast] + 0.00138054 prot_P62109 [chloroplast] + 0.00172321 prot_P62113 [chloroplast] => O2, oxygen [chloroplast] + 4 H+, proton [thylakoidLumen] + 2 Plastoquinol-9 [chloroplast]. photosystem II (EC 1.10.3.9), encoded by ATIshikawa_CG10200 and ATIshikawa_CG10250 and ATIshikawa_CG10510 and ATIshikawa_CG11170 and ATIshikawa_CG11180 and ATIshikawa_CG11350 and ATIshikawa_1G15610 and ATIshikawa_1G42930 and ATIshikawa_1G60460 and ATIshikawa_1G71010 and ATIshikawa_2G14360 and ATIshikawa_2G29790 and ATIshikawa_3G30240 and ATIshikawa_3G46160 and ATIshikawa_4G28850 and AtCg00070 and AtCg00080 and AtCg00220 and AtCg00300 and AtCg00550 and AtCg00560 and AtCg00570 and AtCg00690 and AtCg00700. KEGG R09503; MetaNetX MNXR112923.
- 2 H2O, water [chloroplast] + 4 H+, proton [chloroplast] + 4 Photon [chloroplast] + 2 Plastoquinone-9 [chloroplast] + 0.00586738 prot_G00210 [chloroplast] + 0.00847227 prot_G00221 [chloroplast] + 0.0043989 prot_G00256 [chloroplast] + 0.00851752 prot_G00338 [chloroplast] + 0.00354605 prot_G00504 [chloroplast] + 0.00411388 prot_G00621 [chloroplast] + 0.00334461 prot_G00713 [chloroplast] + 0.0106049 prot_G00799 [chloroplast] + 0.00721216 prot_G01132 [chloroplast] + 0.0170967 prot_G01548 [chloroplast] + 0.0033811 prot_G01571 [chloroplast] + 0.0109669 prot_G01615 [chloroplast] + 0.00330264 prot_G01630 [chloroplast] + 0.0112498 prot_G01666 [chloroplast] + 0.0118793 prot_G01703 [chloroplast] + 0.00150243 prot_P56781 [chloroplast] + 0.0025454 prot_P56782 [chloroplast] + 0.00239724 prot_P56790 [chloroplast] + 0.00163125 prot_P60129 [chloroplast] + 0.00139477 prot_P61839 [chloroplast] + 0.00161446 prot_P62095 [chloroplast] + 0.00152104 prot_P62100 [chloroplast] + 0.00138054 prot_P62109 [chloroplast] + 0.00172321 prot_P62113 [chloroplast] => O2, oxygen [chloroplast] + 4 H+, proton [thylakoidLumen] + 2 Plastoquinol-9 [chloroplast]. photosystem II (EC 1.10.3.9), encoded by ATIshikawa_CG10140 and ATIshikawa_CG10200 and ATIshikawa_CG10210 and ATIshikawa_CG11170 and ATIshikawa_CG11460 and ATIshikawa_CG11470 and ATIshikawa_1G15610 and ATIshikawa_1G42930 and ATIshikawa_1G60460 and ATIshikawa_1G71010 and ATIshikawa_2G14360 and ATIshikawa_2G29790 and ATIshikawa_3G30240 and ATIshikawa_3G46160 and ATIshikawa_4G28850 and AtCg00070 and AtCg00080 and AtCg00220 and AtCg00300 and AtCg00550 and AtCg00560 and AtCg00570 and AtCg00690 and AtCg00700. KEGG R09503; MetaNetX MNXR112923.
- 2 H2O, water [chloroplast] + 4 H+, proton [chloroplast] + 4 Photon [chloroplast] + 2 Plastoquinone-9 [chloroplast] + 0.00586738 prot_G00210 [chloroplast] + 0.00847227 prot_G00221 [chloroplast] + 0.0043989 prot_G00256 [chloroplast] + 0.00851752 prot_G00338 [chloroplast] + 0.00354605 prot_G00504 [chloroplast] + 0.00411388 prot_G00621 [chloroplast] + 0.00334461 prot_G00713 [chloroplast] + 0.0106049 prot_G00799 [chloroplast] + 0.00721216 prot_G01132 [chloroplast] + 0.0170967 prot_G01548 [chloroplast] + 0.0118793 prot_G01573 [chloroplast] + 0.0109669 prot_G01615 [chloroplast] + 0.00330264 prot_G01630 [chloroplast] + 0.0112498 prot_G01666 [chloroplast] + 0.0033811 prot_G01706 [chloroplast] + 0.00150243 prot_P56781 [chloroplast] + 0.0025454 prot_P56782 [chloroplast] + 0.00239724 prot_P56790 [chloroplast] + 0.00163125 prot_P60129 [chloroplast] + 0.00139477 prot_P61839 [chloroplast] + 0.00161446 prot_P62095 [chloroplast] + 0.00152104 prot_P62100 [chloroplast] + 0.00138054 prot_P62109 [chloroplast] + 0.00172321 prot_P62113 [chloroplast] => O2, oxygen [chloroplast] + 4 H+, proton [thylakoidLumen] + 2 Plastoquinol-9 [chloroplast]. photosystem II (EC 1.10.3.9), encoded by ATIshikawa_CG10200 and ATIshikawa_CG10210 and ATIshikawa_CG10250 and ATIshikawa_CG11170 and ATIshikawa_CG11350 and ATIshikawa_CG11460 and ATIshikawa_1G15610 and ATIshikawa_1G42930 and ATIshikawa_1G60460 and ATIshikawa_1G71010 and ATIshikawa_2G14360 and ATIshikawa_2G29790 and ATIshikawa_3G30240 and ATIshikawa_3G46160 and ATIshikawa_4G28850 and AtCg00070 and AtCg00080 and AtCg00220 and AtCg00300 and AtCg00550 and AtCg00560 and AtCg00570 and AtCg00690 and AtCg00700. KEGG R09503; MetaNetX MNXR112923.
- 2 H2O, water [chloroplast] + 4 H+, proton [chloroplast] + 4 Photon [chloroplast] + 2 Plastoquinone-9 [chloroplast] + 0.00586738 prot_G00210 [chloroplast] + 0.00847227 prot_G00221 [chloroplast] + 0.0043989 prot_G00256 [chloroplast] + 0.00851752 prot_G00338 [chloroplast] + 0.00354605 prot_G00504 [chloroplast] + 0.00411388 prot_G00621 [chloroplast] + 0.00334461 prot_G00713 [chloroplast] + 0.0106049 prot_G00799 [chloroplast] + 0.00721216 prot_G01132 [chloroplast] + 0.0033811 prot_G01571 [chloroplast] + 0.0118793 prot_G01573 [chloroplast] + 0.0109669 prot_G01615 [chloroplast] + 0.00330264 prot_G01630 [chloroplast] + 0.0170967 prot_G01661 [chloroplast] + 0.0112498 prot_G01666 [chloroplast] + 0.00150243 prot_P56781 [chloroplast] + 0.0025454 prot_P56782 [chloroplast] + 0.00239724 prot_P56790 [chloroplast] + 0.00163125 prot_P60129 [chloroplast] + 0.00139477 prot_P61839 [chloroplast] + 0.00161446 prot_P62095 [chloroplast] + 0.00152104 prot_P62100 [chloroplast] + 0.00138054 prot_P62109 [chloroplast] + 0.00172321 prot_P62113 [chloroplast] => O2, oxygen [chloroplast] + 4 H+, proton [thylakoidLumen] + 2 Plastoquinol-9 [chloroplast]. photosystem II (EC 1.10.3.9), encoded by ATIshikawa_CG10200 and ATIshikawa_CG10210 and ATIshikawa_CG10250 and ATIshikawa_CG11170 and ATIshikawa_CG11340 and ATIshikawa_CG11470 and ATIshikawa_1G15610 and ATIshikawa_1G42930 and ATIshikawa_1G60460 and ATIshikawa_1G71010 and ATIshikawa_2G14360 and ATIshikawa_2G29790 and ATIshikawa_3G30240 and ATIshikawa_3G46160 and ATIshikawa_4G28850 and AtCg00070 and AtCg00080 and AtCg00220 and AtCg00300 and AtCg00550 and AtCg00560 and AtCg00570 and AtCg00690 and AtCg00700. KEGG R09503; MetaNetX MNXR112923.
- 2 H2O, water [chloroplast] + 4 H+, proton [chloroplast] + 4 Photon [chloroplast] + 2 Plastoquinone-9 [chloroplast] + 0.00586738 prot_G00210 [chloroplast] + 0.00847227 prot_G00221 [chloroplast] + 0.0043989 prot_G00256 [chloroplast] + 0.00851752 prot_G00338 [chloroplast] + 0.00354605 prot_G00504 [chloroplast] + 0.00411388 prot_G00621 [chloroplast] + 0.00334461 prot_G00713 [chloroplast] + 0.0106049 prot_G00799 [chloroplast] + 0.00721216 prot_G01132 [chloroplast] + 0.00330264 prot_G01630 [chloroplast] + 0.0254391 prot_G01638 [chloroplast] + 0.0170967 prot_G01661 [chloroplast] + 0.0112498 prot_G01666 [chloroplast] + 0.0118793 prot_G01703 [chloroplast] + 0.0033811 prot_G01706 [chloroplast] + 0.00150243 prot_P56781 [chloroplast] + 0.0025454 prot_P56782 [chloroplast] + 0.00239724 prot_P56790 [chloroplast] + 0.00163125 prot_P60129 [chloroplast] + 0.00139477 prot_P61839 [chloroplast] + 0.00161446 prot_P62095 [chloroplast] + 0.00152104 prot_P62100 [chloroplast] + 0.00138054 prot_P62109 [chloroplast] + 0.00172321 prot_P62113 [chloroplast] => O2, oxygen [chloroplast] + 4 H+, proton [thylakoidLumen] + 2 Plastoquinol-9 [chloroplast]. photosystem II (EC 1.10.3.9), encoded by ATIshikawa_CG10140 and ATIshikawa_CG10200 and ATIshikawa_CG10440 and ATIshikawa_CG11170 and ATIshikawa_CG11340 and ATIshikawa_CG11350 and ATIshikawa_1G15610 and ATIshikawa_1G42930 and ATIshikawa_1G60460 and ATIshikawa_1G71010 and ATIshikawa_2G14360 and ATIshikawa_2G29790 and ATIshikawa_3G30240 and ATIshikawa_3G46160 and ATIshikawa_4G28850 and AtCg00070 and AtCg00080 and AtCg00220 and AtCg00300 and AtCg00550 and AtCg00560 and AtCg00570 and AtCg00690 and AtCg00700. KEGG R09503; MetaNetX MNXR112923.
- 2 H2O, water [chloroplast] + 4 H+, proton [chloroplast] + 4 Photon [chloroplast] + 2 Plastoquinone-9 [chloroplast] + 0.00586738 prot_G00210 [chloroplast] + 0.00847227 prot_G00221 [chloroplast] + 0.0043989 prot_G00256 [chloroplast] + 0.00851752 prot_G00338 [chloroplast] + 0.00354605 prot_G00504 [chloroplast] + 0.00411388 prot_G00621 [chloroplast] + 0.00334461 prot_G00713 [chloroplast] + 0.0106049 prot_G00799 [chloroplast] + 0.00721216 prot_G01132 [chloroplast] + 0.0118793 prot_G01573 [chloroplast] + 0.0033811 prot_G01624 [chloroplast] + 0.00330264 prot_G01630 [chloroplast] + 0.0254697 prot_G01643 [chloroplast] + 0.0112498 prot_G01666 [chloroplast] + 0.0170967 prot_G01700 [chloroplast] + 0.00150243 prot_P56781 [chloroplast] + 0.0025454 prot_P56782 [chloroplast] + 0.00239724 prot_P56790 [chloroplast] + 0.00163125 prot_P60129 [chloroplast] + 0.00139477 prot_P61839 [chloroplast] + 0.00161446 prot_P62095 [chloroplast] + 0.00152104 prot_P62100 [chloroplast] + 0.00138054 prot_P62109 [chloroplast] + 0.00172321 prot_P62113 [chloroplast] => O2, oxygen [chloroplast] + 4 H+, proton [thylakoidLumen] + 2 Plastoquinol-9 [chloroplast]. photosystem II (EC 1.10.3.9), encoded by ATIshikawa_CG10200 and ATIshikawa_CG10250 and ATIshikawa_CG10640 and ATIshikawa_CG11170 and ATIshikawa_CG11180 and ATIshikawa_CG11190 and ATIshikawa_1G15610 and ATIshikawa_1G42930 and ATIshikawa_1G60460 and ATIshikawa_1G71010 and ATIshikawa_2G14360 and ATIshikawa_2G29790 and ATIshikawa_3G30240 and ATIshikawa_3G46160 and ATIshikawa_4G28850 and AtCg00070 and AtCg00080 and AtCg00220 and AtCg00300 and AtCg00550 and AtCg00560 and AtCg00570 and AtCg00690 and AtCg00700. KEGG R09503; MetaNetX MNXR112923.
- 2 H2O, water [chloroplast] + 4 H+, proton [chloroplast] + 4 Photon [chloroplast] + 2 Plastoquinone-9 [chloroplast] + 0.00586738 prot_G00210 [chloroplast] + 0.00847227 prot_G00221 [chloroplast] + 0.0043989 prot_G00256 [chloroplast] + 0.00851752 prot_G00338 [chloroplast] + 0.00354605 prot_G00504 [chloroplast] + 0.00411388 prot_G00621 [chloroplast] + 0.00334461 prot_G00713 [chloroplast] + 0.0106049 prot_G00799 [chloroplast] + 0.00721216 prot_G01132 [chloroplast] + 0.0170967 prot_G01548 [chloroplast] + 0.0118793 prot_G01577 [chloroplast] + 0.00330264 prot_G01630 [chloroplast] + 0.0254391 prot_G01638 [chloroplast] + 0.0112498 prot_G01666 [chloroplast] + 0.0033811 prot_G01706 [chloroplast] + 0.00150243 prot_P56781 [chloroplast] + 0.0025454 prot_P56782 [chloroplast] + 0.00239724 prot_P56790 [chloroplast] + 0.00163125 prot_P60129 [chloroplast] + 0.00139477 prot_P61839 [chloroplast] + 0.00161446 prot_P62095 [chloroplast] + 0.00152104 prot_P62100 [chloroplast] + 0.00138054 prot_P62109 [chloroplast] + 0.00172321 prot_P62113 [chloroplast] => O2, oxygen [chloroplast] + 4 H+, proton [thylakoidLumen] + 2 Plastoquinol-9 [chloroplast]. photosystem II (EC 1.10.3.9), encoded by ATIshikawa_CG10010 and ATIshikawa_CG10200 and ATIshikawa_CG10440 and ATIshikawa_CG11170 and ATIshikawa_CG11350 and ATIshikawa_CG11460 and ATIshikawa_1G15610 and ATIshikawa_1G42930 and ATIshikawa_1G60460 and ATIshikawa_1G71010 and ATIshikawa_2G14360 and ATIshikawa_2G29790 and ATIshikawa_3G30240 and ATIshikawa_3G46160 and ATIshikawa_4G28850 and AtCg00070 and AtCg00080 and AtCg00220 and AtCg00300 and AtCg00550 and AtCg00560 and AtCg00570 and AtCg00690 and AtCg00700. KEGG R09503; MetaNetX MNXR112923.
- 2 H2O, water [chloroplast] + 4 H+, proton [chloroplast] + 4 Photon [chloroplast] + 2 Plastoquinone-9 [chloroplast] + 0.00586738 prot_G00210 [chloroplast] + 0.00847227 prot_G00221 [chloroplast] + 0.0043989 prot_G00256 [chloroplast] + 0.00851752 prot_G00338 [chloroplast] + 0.00354605 prot_G00504 [chloroplast] + 0.00411388 prot_G00621 [chloroplast] + 0.00334461 prot_G00713 [chloroplast] + 0.00721216 prot_G01132 [chloroplast] + 0.0106338 prot_G01526 [chloroplast] + 0.0033811 prot_G01571 [chloroplast] + 0.00330264 prot_G01630 [chloroplast] + 0.0170967 prot_G01661 [chloroplast] + 0.0112498 prot_G01666 [chloroplast] + 0.0118793 prot_G01703 [chloroplast] + 0.0254697 prot_G01707 [chloroplast] + 0.00150243 prot_P56781 [chloroplast] + 0.0025454 prot_P56782 [chloroplast] + 0.00239724 prot_P56790 [chloroplast] + 0.00163125 prot_P60129 [chloroplast] + 0.00139477 prot_P61839 [chloroplast] + 0.00161446 prot_P62095 [chloroplast] + 0.00152104 prot_P62100 [chloroplast] + 0.00138054 prot_P62109 [chloroplast] + 0.00172321 prot_P62113 [chloroplast] => O2, oxygen [chloroplast] + 4 H+, proton [thylakoidLumen] + 2 Plastoquinol-9 [chloroplast]. photosystem II (EC 1.10.3.9), encoded by ATIshikawa_CG10140 and ATIshikawa_CG10200 and ATIshikawa_CG10510 and ATIshikawa_CG11170 and ATIshikawa_CG11340 and ATIshikawa_CG11470 and ATIshikawa_1G15610 and ATIshikawa_1G42930 and ATIshikawa_1G60460 and ATIshikawa_1G71010 and ATIshikawa_2G14360 and ATIshikawa_2G29790 and ATIshikawa_3G30240 and ATIshikawa_4G28850 and ATIshikawa_5G64990 and AtCg00070 and AtCg00080 and AtCg00220 and AtCg00300 and AtCg00550 and AtCg00560 and AtCg00570 and AtCg00690 and AtCg00700. KEGG R09503; MetaNetX MNXR112923.
- 2 H2O, water [chloroplast] + 4 H+, proton [chloroplast] + 4 Photon [chloroplast] + 2 Plastoquinone-9 [chloroplast] + 0.00586738 prot_G00210 [chloroplast] + 0.00847227 prot_G00221 [chloroplast] + 0.0043989 prot_G00256 [chloroplast] + 0.00851752 prot_G00338 [chloroplast] + 0.00354605 prot_G00504 [chloroplast] + 0.00411388 prot_G00621 [chloroplast] + 0.00334461 prot_G00713 [chloroplast] + 0.0106049 prot_G00799 [chloroplast] + 0.00721216 prot_G01132 [chloroplast] + 0.0033811 prot_G01571 [chloroplast] + 0.0118793 prot_G01577 [chloroplast] + 0.00330264 prot_G01630 [chloroplast] + 0.0254391 prot_G01638 [chloroplast] + 0.0170967 prot_G01661 [chloroplast] + 0.0112498 prot_G01666 [chloroplast] + 0.00150243 prot_P56781 [chloroplast] + 0.0025454 prot_P56782 [chloroplast] + 0.00239724 prot_P56790 [chloroplast] + 0.00163125 prot_P60129 [chloroplast] + 0.00139477 prot_P61839 [chloroplast] + 0.00161446 prot_P62095 [chloroplast] + 0.00152104 prot_P62100 [chloroplast] + 0.00138054 prot_P62109 [chloroplast] + 0.00172321 prot_P62113 [chloroplast] => O2, oxygen [chloroplast] + 4 H+, proton [thylakoidLumen] + 2 Plastoquinol-9 [chloroplast]. photosystem II (EC 1.10.3.9), encoded by ATIshikawa_CG10010 and ATIshikawa_CG10200 and ATIshikawa_CG10440 and ATIshikawa_CG11170 and ATIshikawa_CG11340 and ATIshikawa_CG11470 and ATIshikawa_1G15610 and ATIshikawa_1G42930 and ATIshikawa_1G60460 and ATIshikawa_1G71010 and ATIshikawa_2G14360 and ATIshikawa_2G29790 and ATIshikawa_3G30240 and ATIshikawa_3G46160 and ATIshikawa_4G28850 and AtCg00070 and AtCg00080 and AtCg00220 and AtCg00300 and AtCg00550 and AtCg00560 and AtCg00570 and AtCg00690 and AtCg00700. KEGG R09503; MetaNetX MNXR112923.
- 2 H2O, water [chloroplast] + 4 H+, proton [chloroplast] + 4 Photon [chloroplast] + 2 Plastoquinone-9 [chloroplast] + 0.00586738 prot_G00210 [chloroplast] + 0.00847227 prot_G00221 [chloroplast] + 0.0043989 prot_G00256 [chloroplast] + 0.00851752 prot_G00338 [chloroplast] + 0.00354605 prot_G00504 [chloroplast] + 0.00411388 prot_G00621 [chloroplast] + 0.00334461 prot_G00713 [chloroplast] + 0.0106049 prot_G00799 [chloroplast] + 0.00721216 prot_G01132 [chloroplast] + 0.0170967 prot_G01548 [chloroplast] + 0.0254697 prot_G01602 [chloroplast] + 0.00330264 prot_G01630 [chloroplast] + 0.0112498 prot_G01666 [chloroplast] + 0.0118793 prot_G01703 [chloroplast] + 0.0033811 prot_G01706 [chloroplast] + 0.00150243 prot_P56781 [chloroplast] + 0.0025454 prot_P56782 [chloroplast] + 0.00239724 prot_P56790 [chloroplast] + 0.00163125 prot_P60129 [chloroplast] + 0.00139477 prot_P61839 [chloroplast] + 0.00161446 prot_P62095 [chloroplast] + 0.00152104 prot_P62100 [chloroplast] + 0.00138054 prot_P62109 [chloroplast] + 0.00172321 prot_P62113 [chloroplast] => O2, oxygen [chloroplast] + 4 H+, proton [thylakoidLumen] + 2 Plastoquinol-9 [chloroplast]. photosystem II (EC 1.10.3.9), encoded by ATIshikawa_CG10140 and ATIshikawa_CG10200 and ATIshikawa_CG10300 and ATIshikawa_CG11170 and ATIshikawa_CG11350 and ATIshikawa_CG11460 and ATIshikawa_1G15610 and ATIshikawa_1G42930 and ATIshikawa_1G60460 and ATIshikawa_1G71010 and ATIshikawa_2G14360 and ATIshikawa_2G29790 and ATIshikawa_3G30240 and ATIshikawa_3G46160 and ATIshikawa_4G28850 and AtCg00070 and AtCg00080 and AtCg00220 and AtCg00300 and AtCg00550 and AtCg00560 and AtCg00570 and AtCg00690 and AtCg00700. KEGG R09503; MetaNetX MNXR112923.
- 2 H2O, water [chloroplast] + 4 H+, proton [chloroplast] + 4 Photon [chloroplast] + 2 Plastoquinone-9 [chloroplast] + 0.00586738 prot_G00210 [chloroplast] + 0.00847227 prot_G00221 [chloroplast] + 0.0043989 prot_G00256 [chloroplast] + 0.00851752 prot_G00338 [chloroplast] + 0.00354605 prot_G00504 [chloroplast] + 0.00411388 prot_G00621 [chloroplast] + 0.00334461 prot_G00713 [chloroplast] + 0.0106049 prot_G00799 [chloroplast] + 0.00721216 prot_G01132 [chloroplast] + 0.0033811 prot_G01571 [chloroplast] + 0.0254697 prot_G01602 [chloroplast] + 0.00330264 prot_G01630 [chloroplast] + 0.0170967 prot_G01661 [chloroplast] + 0.0112498 prot_G01666 [chloroplast] + 0.0118793 prot_G01703 [chloroplast] + 0.00150243 prot_P56781 [chloroplast] + 0.0025454 prot_P56782 [chloroplast] + 0.00239724 prot_P56790 [chloroplast] + 0.00163125 prot_P60129 [chloroplast] + 0.00139477 prot_P61839 [chloroplast] + 0.00161446 prot_P62095 [chloroplast] + 0.00152104 prot_P62100 [chloroplast] + 0.00138054 prot_P62109 [chloroplast] + 0.00172321 prot_P62113 [chloroplast] => O2, oxygen [chloroplast] + 4 H+, proton [thylakoidLumen] + 2 Plastoquinol-9 [chloroplast]. photosystem II (EC 1.10.3.9), encoded by ATIshikawa_CG10140 and ATIshikawa_CG10200 and ATIshikawa_CG10300 and ATIshikawa_CG11170 and ATIshikawa_CG11340 and ATIshikawa_CG11470 and ATIshikawa_1G15610 and ATIshikawa_1G42930 and ATIshikawa_1G60460 and ATIshikawa_1G71010 and ATIshikawa_2G14360 and ATIshikawa_2G29790 and ATIshikawa_3G30240 and ATIshikawa_3G46160 and ATIshikawa_4G28850 and AtCg00070 and AtCg00080 and AtCg00220 and AtCg00300 and AtCg00550 and AtCg00560 and AtCg00570 and AtCg00690 and AtCg00700. KEGG R09503; MetaNetX MNXR112923.
- 2 H2O, water [chloroplast] + 4 H+, proton [chloroplast] + 4 Photon [chloroplast] + 2 Plastoquinone-9 [chloroplast] + 0.00586738 prot_G00210 [chloroplast] + 0.00847227 prot_G00221 [chloroplast] + 0.0043989 prot_G00256 [chloroplast] + 0.00851752 prot_G00338 [chloroplast] + 0.00354605 prot_G00504 [chloroplast] + 0.00411388 prot_G00621 [chloroplast] + 0.00334461 prot_G00713 [chloroplast] + 0.0106049 prot_G00799 [chloroplast] + 0.00721216 prot_G01132 [chloroplast] + 0.0118793 prot_G01573 [chloroplast] + 0.0254697 prot_G01602 [chloroplast] + 0.00330264 prot_G01630 [chloroplast] + 0.0170967 prot_G01661 [chloroplast] + 0.0112498 prot_G01666 [chloroplast] + 0.0033811 prot_G01706 [chloroplast] + 0.00150243 prot_P56781 [chloroplast] + 0.0025454 prot_P56782 [chloroplast] + 0.00239724 prot_P56790 [chloroplast] + 0.00163125 prot_P60129 [chloroplast] + 0.00139477 prot_P61839 [chloroplast] + 0.00161446 prot_P62095 [chloroplast] + 0.00152104 prot_P62100 [chloroplast] + 0.00138054 prot_P62109 [chloroplast] + 0.00172321 prot_P62113 [chloroplast] => O2, oxygen [chloroplast] + 4 H+, proton [thylakoidLumen] + 2 Plastoquinol-9 [chloroplast]. photosystem II (EC 1.10.3.9), encoded by ATIshikawa_CG10200 and ATIshikawa_CG10250 and ATIshikawa_CG10300 and ATIshikawa_CG11170 and ATIshikawa_CG11340 and ATIshikawa_CG11350 and ATIshikawa_1G15610 and ATIshikawa_1G42930 and ATIshikawa_1G60460 and ATIshikawa_1G71010 and ATIshikawa_2G14360 and ATIshikawa_2G29790 and ATIshikawa_3G30240 and ATIshikawa_3G46160 and ATIshikawa_4G28850 and AtCg00070 and AtCg00080 and AtCg00220 and AtCg00300 and AtCg00550 and AtCg00560 and AtCg00570 and AtCg00690 and AtCg00700. KEGG R09503; MetaNetX MNXR112923.
- 2 H2O, water [chloroplast] + 4 H+, proton [chloroplast] + 4 Photon [chloroplast] + 2 Plastoquinone-9 [chloroplast] + 0.00586738 prot_G00210 [chloroplast] + 0.00847227 prot_G00221 [chloroplast] + 0.0043989 prot_G00256 [chloroplast] + 0.00851752 prot_G00338 [chloroplast] + 0.00354605 prot_G00504 [chloroplast] + 0.00411388 prot_G00621 [chloroplast] + 0.00334461 prot_G00713 [chloroplast] + 0.0106049 prot_G00799 [chloroplast] + 0.00721216 prot_G01132 [chloroplast] + 0.0170967 prot_G01548 [chloroplast] + 0.0033811 prot_G01571 [chloroplast] + 0.0118793 prot_G01577 [chloroplast] + 0.0254697 prot_G01602 [chloroplast] + 0.00330264 prot_G01630 [chloroplast] + 0.0112498 prot_G01666 [chloroplast] + 0.00150243 prot_P56781 [chloroplast] + 0.0025454 prot_P56782 [chloroplast] + 0.00239724 prot_P56790 [chloroplast] + 0.00163125 prot_P60129 [chloroplast] + 0.00139477 prot_P61839 [chloroplast] + 0.00161446 prot_P62095 [chloroplast] + 0.00152104 prot_P62100 [chloroplast] + 0.00138054 prot_P62109 [chloroplast] + 0.00172321 prot_P62113 [chloroplast] => O2, oxygen [chloroplast] + 4 H+, proton [thylakoidLumen] + 2 Plastoquinol-9 [chloroplast]. photosystem II (EC 1.10.3.9), encoded by ATIshikawa_CG10010 and ATIshikawa_CG10200 and ATIshikawa_CG10300 and ATIshikawa_CG11170 and ATIshikawa_CG11460 and ATIshikawa_CG11470 and ATIshikawa_1G15610 and ATIshikawa_1G42930 and ATIshikawa_1G60460 and ATIshikawa_1G71010 and ATIshikawa_2G14360 and ATIshikawa_2G29790 and ATIshikawa_3G30240 and ATIshikawa_3G46160 and ATIshikawa_4G28850 and AtCg00070 and AtCg00080 and AtCg00220 and AtCg00300 and AtCg00550 and AtCg00560 and AtCg00570 and AtCg00690 and AtCg00700. KEGG R09503; MetaNetX MNXR112923.
- 2 H2O, water [chloroplast] + 4 H+, proton [chloroplast] + 4 Photon [chloroplast] + 2 Plastoquinone-9 [chloroplast] + 0.00586738 prot_G00210 [chloroplast] + 0.00847227 prot_G00221 [chloroplast] + 0.0043989 prot_G00256 [chloroplast] + 0.00851752 prot_G00338 [chloroplast] + 0.00354605 prot_G00504 [chloroplast] + 0.00411388 prot_G00621 [chloroplast] + 0.00334461 prot_G00713 [chloroplast] + 0.0106049 prot_G00799 [chloroplast] + 0.00721216 prot_G01132 [chloroplast] + 0.0170967 prot_G01548 [chloroplast] + 0.0033811 prot_G01624 [chloroplast] + 0.00330264 prot_G01630 [chloroplast] + 0.0254391 prot_G01638 [chloroplast] + 0.0112498 prot_G01666 [chloroplast] + 0.0118793 prot_G01703 [chloroplast] + 0.00150243 prot_P56781 [chloroplast] + 0.0025454 prot_P56782 [chloroplast] + 0.00239724 prot_P56790 [chloroplast] + 0.00163125 prot_P60129 [chloroplast] + 0.00139477 prot_P61839 [chloroplast] + 0.00161446 prot_P62095 [chloroplast] + 0.00152104 prot_P62100 [chloroplast] + 0.00138054 prot_P62109 [chloroplast] + 0.00172321 prot_P62113 [chloroplast] => O2, oxygen [chloroplast] + 4 H+, proton [thylakoidLumen] + 2 Plastoquinol-9 [chloroplast]. photosystem II (EC 1.10.3.9), encoded by ATIshikawa_CG10140 and ATIshikawa_CG10200 and ATIshikawa_CG10440 and ATIshikawa_CG11170 and ATIshikawa_CG11190 and ATIshikawa_CG11460 and ATIshikawa_1G15610 and ATIshikawa_1G42930 and ATIshikawa_1G60460 and ATIshikawa_1G71010 and ATIshikawa_2G14360 and ATIshikawa_2G29790 and ATIshikawa_3G30240 and ATIshikawa_3G46160 and ATIshikawa_4G28850 and AtCg00070 and AtCg00080 and AtCg00220 and AtCg00300 and AtCg00550 and AtCg00560 and AtCg00570 and AtCg00690 and AtCg00700. KEGG R09503; MetaNetX MNXR112923.
- 2 H2O, water [chloroplast] + 4 H+, proton [chloroplast] + 4 Photon [chloroplast] + 2 Plastoquinone-9 [chloroplast] + 0.00586738 prot_G00210 [chloroplast] + 0.00847227 prot_G00221 [chloroplast] + 0.0043989 prot_G00256 [chloroplast] + 0.00851752 prot_G00338 [chloroplast] + 0.00354605 prot_G00504 [chloroplast] + 0.00411388 prot_G00621 [chloroplast] + 0.00334461 prot_G00713 [chloroplast] + 0.0106049 prot_G00799 [chloroplast] + 0.00721216 prot_G01132 [chloroplast] + 0.0033811 prot_G01571 [chloroplast] + 0.00330264 prot_G01630 [chloroplast] + 0.0254391 prot_G01638 [chloroplast] + 0.0112498 prot_G01666 [chloroplast] + 0.0170967 prot_G01700 [chloroplast] + 0.0118793 prot_G01703 [chloroplast] + 0.00150243 prot_P56781 [chloroplast] + 0.0025454 prot_P56782 [chloroplast] + 0.00239724 prot_P56790 [chloroplast] + 0.00163125 prot_P60129 [chloroplast] + 0.00139477 prot_P61839 [chloroplast] + 0.00161446 prot_P62095 [chloroplast] + 0.00152104 prot_P62100 [chloroplast] + 0.00138054 prot_P62109 [chloroplast] + 0.00172321 prot_P62113 [chloroplast] => O2, oxygen [chloroplast] + 4 H+, proton [thylakoidLumen] + 2 Plastoquinol-9 [chloroplast]. photosystem II (EC 1.10.3.9), encoded by ATIshikawa_CG10140 and ATIshikawa_CG10200 and ATIshikawa_CG10440 and ATIshikawa_CG11170 and ATIshikawa_CG11180 and ATIshikawa_CG11470 and ATIshikawa_1G15610 and ATIshikawa_1G42930 and ATIshikawa_1G60460 and ATIshikawa_1G71010 and ATIshikawa_2G14360 and ATIshikawa_2G29790 and ATIshikawa_3G30240 and ATIshikawa_3G46160 and ATIshikawa_4G28850 and AtCg00070 and AtCg00080 and AtCg00220 and AtCg00300 and AtCg00550 and AtCg00560 and AtCg00570 and AtCg00690 and AtCg00700. KEGG R09503; MetaNetX MNXR112923.
- 2 H2O, water [chloroplast] + 4 H+, proton [chloroplast] + 4 Photon [chloroplast] + 2 Plastoquinone-9 [chloroplast] + 0.00586738 prot_G00210 [chloroplast] + 0.00847227 prot_G00221 [chloroplast] + 0.0043989 prot_G00256 [chloroplast] + 0.00851752 prot_G00338 [chloroplast] + 0.00354605 prot_G00504 [chloroplast] + 0.00411388 prot_G00621 [chloroplast] + 0.00334461 prot_G00713 [chloroplast] + 0.0106049 prot_G00799 [chloroplast] + 0.00721216 prot_G01132 [chloroplast] + 0.0118793 prot_G01573 [chloroplast] + 0.0033811 prot_G01624 [chloroplast] + 0.00330264 prot_G01630 [chloroplast] + 0.0254391 prot_G01638 [chloroplast] + 0.0170967 prot_G01661 [chloroplast] + 0.0112498 prot_G01666 [chloroplast] + 0.00150243 prot_P56781 [chloroplast] + 0.0025454 prot_P56782 [chloroplast] + 0.00239724 prot_P56790 [chloroplast] + 0.00163125 prot_P60129 [chloroplast] + 0.00139477 prot_P61839 [chloroplast] + 0.00161446 prot_P62095 [chloroplast] + 0.00152104 prot_P62100 [chloroplast] + 0.00138054 prot_P62109 [chloroplast] + 0.00172321 prot_P62113 [chloroplast] => O2, oxygen [chloroplast] + 4 H+, proton [thylakoidLumen] + 2 Plastoquinol-9 [chloroplast]. photosystem II (EC 1.10.3.9), encoded by ATIshikawa_CG10200 and ATIshikawa_CG10250 and ATIshikawa_CG10440 and ATIshikawa_CG11170 and ATIshikawa_CG11190 and ATIshikawa_CG11340 and ATIshikawa_1G15610 and ATIshikawa_1G42930 and ATIshikawa_1G60460 and ATIshikawa_1G71010 and ATIshikawa_2G14360 and ATIshikawa_2G29790 and ATIshikawa_3G30240 and ATIshikawa_3G46160 and ATIshikawa_4G28850 and AtCg00070 and AtCg00080 and AtCg00220 and AtCg00300 and AtCg00550 and AtCg00560 and AtCg00570 and AtCg00690 and AtCg00700. KEGG R09503; MetaNetX MNXR112923.
- 2 H2O, water [chloroplast] + 4 H+, proton [chloroplast] + 4 Photon [chloroplast] + 2 Plastoquinone-9 [chloroplast] + 0.00586738 prot_G00210 [chloroplast] + 0.00847227 prot_G00221 [chloroplast] + 0.0043989 prot_G00256 [chloroplast] + 0.00851752 prot_G00338 [chloroplast] + 0.00354605 prot_G00504 [chloroplast] + 0.00411388 prot_G00621 [chloroplast] + 0.00334461 prot_G00713 [chloroplast] + 0.0106049 prot_G00799 [chloroplast] + 0.00721216 prot_G01132 [chloroplast] + 0.0118793 prot_G01573 [chloroplast] + 0.00330264 prot_G01630 [chloroplast] + 0.0254391 prot_G01638 [chloroplast] + 0.0112498 prot_G01666 [chloroplast] + 0.0170967 prot_G01700 [chloroplast] + 0.0033811 prot_G01706 [chloroplast] + 0.00150243 prot_P56781 [chloroplast] + 0.0025454 prot_P56782 [chloroplast] + 0.00239724 prot_P56790 [chloroplast] + 0.00163125 prot_P60129 [chloroplast] + 0.00139477 prot_P61839 [chloroplast] + 0.00161446 prot_P62095 [chloroplast] + 0.00152104 prot_P62100 [chloroplast] + 0.00138054 prot_P62109 [chloroplast] + 0.00172321 prot_P62113 [chloroplast] => O2, oxygen [chloroplast] + 4 H+, proton [thylakoidLumen] + 2 Plastoquinol-9 [chloroplast]. photosystem II (EC 1.10.3.9), encoded by ATIshikawa_CG10200 and ATIshikawa_CG10250 and ATIshikawa_CG10440 and ATIshikawa_CG11170 and ATIshikawa_CG11180 and ATIshikawa_CG11350 and ATIshikawa_1G15610 and ATIshikawa_1G42930 and ATIshikawa_1G60460 and ATIshikawa_1G71010 and ATIshikawa_2G14360 and ATIshikawa_2G29790 and ATIshikawa_3G30240 and ATIshikawa_3G46160 and ATIshikawa_4G28850 and AtCg00070 and AtCg00080 and AtCg00220 and AtCg00300 and AtCg00550 and AtCg00560 and AtCg00570 and AtCg00690 and AtCg00700. KEGG R09503; MetaNetX MNXR112923.
- 2 H2O, water [chloroplast] + 4 H+, proton [chloroplast] + 4 Photon [chloroplast] + 2 Plastoquinone-9 [chloroplast] + 0.00586738 prot_G00210 [chloroplast] + 0.00847227 prot_G00221 [chloroplast] + 0.0043989 prot_G00256 [chloroplast] + 0.00851752 prot_G00338 [chloroplast] + 0.00354605 prot_G00504 [chloroplast] + 0.00411388 prot_G00621 [chloroplast] + 0.00334461 prot_G00713 [chloroplast] + 0.0106049 prot_G00799 [chloroplast] + 0.00721216 prot_G01132 [chloroplast] + 0.0118793 prot_G01577 [chloroplast] + 0.00330264 prot_G01630 [chloroplast] + 0.0170967 prot_G01661 [chloroplast] + 0.0112498 prot_G01666 [chloroplast] + 0.0033811 prot_G01706 [chloroplast] + 0.0254697 prot_G01707 [chloroplast] + 0.00150243 prot_P56781 [chloroplast] + 0.0025454 prot_P56782 [chloroplast] + 0.00239724 prot_P56790 [chloroplast] + 0.00163125 prot_P60129 [chloroplast] + 0.00139477 prot_P61839 [chloroplast] + 0.00161446 prot_P62095 [chloroplast] + 0.00152104 prot_P62100 [chloroplast] + 0.00138054 prot_P62109 [chloroplast] + 0.00172321 prot_P62113 [chloroplast] => O2, oxygen [chloroplast] + 4 H+, proton [thylakoidLumen] + 2 Plastoquinol-9 [chloroplast]. photosystem II (EC 1.10.3.9), encoded by ATIshikawa_CG10010 and ATIshikawa_CG10200 and ATIshikawa_CG10510 and ATIshikawa_CG11170 and ATIshikawa_CG11340 and ATIshikawa_CG11350 and ATIshikawa_1G15610 and ATIshikawa_1G42930 and ATIshikawa_1G60460 and ATIshikawa_1G71010 and ATIshikawa_2G14360 and ATIshikawa_2G29790 and ATIshikawa_3G30240 and ATIshikawa_3G46160 and ATIshikawa_4G28850 and AtCg00070 and AtCg00080 and AtCg00220 and AtCg00300 and AtCg00550 and AtCg00560 and AtCg00570 and AtCg00690 and AtCg00700. KEGG R09503; MetaNetX MNXR112923.
- 2 H2O, water [chloroplast] + 4 H+, proton [chloroplast] + 4 Photon [chloroplast] + 2 Plastoquinone-9 [chloroplast] + 0.00586738 prot_G00210 [chloroplast] + 0.00847227 prot_G00221 [chloroplast] + 0.0043989 prot_G00256 [chloroplast] + 0.00851752 prot_G00338 [chloroplast] + 0.00354605 prot_G00504 [chloroplast] + 0.00411388 prot_G00621 [chloroplast] + 0.00334461 prot_G00713 [chloroplast] + 0.00721216 prot_G01132 [chloroplast] + 0.0106338 prot_G01526 [chloroplast] + 0.0170967 prot_G01548 [chloroplast] + 0.0118793 prot_G01577 [chloroplast] + 0.00330264 prot_G01630 [chloroplast] + 0.0254697 prot_G01643 [chloroplast] + 0.0112498 prot_G01666 [chloroplast] + 0.0033811 prot_G01706 [chloroplast] + 0.00150243 prot_P56781 [chloroplast] + 0.0025454 prot_P56782 [chloroplast] + 0.00239724 prot_P56790 [chloroplast] + 0.00163125 prot_P60129 [chloroplast] + 0.00139477 prot_P61839 [chloroplast] + 0.00161446 prot_P62095 [chloroplast] + 0.00152104 prot_P62100 [chloroplast] + 0.00138054 prot_P62109 [chloroplast] + 0.00172321 prot_P62113 [chloroplast] => O2, oxygen [chloroplast] + 4 H+, proton [thylakoidLumen] + 2 Plastoquinol-9 [chloroplast]. photosystem II (EC 1.10.3.9), encoded by ATIshikawa_CG10010 and ATIshikawa_CG10200 and ATIshikawa_CG10640 and ATIshikawa_CG11170 and ATIshikawa_CG11350 and ATIshikawa_CG11460 and ATIshikawa_1G15610 and ATIshikawa_1G42930 and ATIshikawa_1G60460 and ATIshikawa_1G71010 and ATIshikawa_2G14360 and ATIshikawa_2G29790 and ATIshikawa_3G30240 and ATIshikawa_4G28850 and ATIshikawa_5G64990 and AtCg00070 and AtCg00080 and AtCg00220 and AtCg00300 and AtCg00550 and AtCg00560 and AtCg00570 and AtCg00690 and AtCg00700. KEGG R09503; MetaNetX MNXR112923.